miBC2022_Anaerotardibacter_muris_CLA_AA_M13-draft (thh32/MiMiC2): TCA cycle IV (2-oxoglutarate decarboxylase)
Organism: an organism or community that the file does not name
27 reactions and 8 genes.

1. (S)-malate:NAD+ oxidoreductase (rxn00248_c0), EC 1.1.1.37
   NAD + L-Malate <-> H+ + NADH + Oxaloacetate  (cytosol)
   Genes: NODE_6_length_118137_cov_52.787489_92851_93741

2. acetyl-CoA:oxaloacetate C-acetyltransferase (thioester-hydrolysing) (rxn00256_c0), EC 2.3.3.16, 2.3.3.1, 4.1.3.7
   H2O + Oxaloacetate + Acetyl-CoA -> H+ + CoA + Citrate  (cytosol)
   Genes: NODE_5_length_169996_cov_67.907809_47412_46120

3. citrate hydroxymutase (rxn00973_c0), EC 4.2.1.3, 4.2.1.4
   Citrate <-> Isocitrate  (cytosol)
   Genes: NODE_1_length_475860_cov_74.251346_13826_11202 and NODE_3_length_236490_cov_50.923722_63226_64968

4. Isocitrate:NADP+ oxidoreductase (decarboxylating) (rxn00198_c0), EC 1.1.1.42
   NADP + Isocitrate -> CO2 + NADPH + 2-Oxoglutarate  (cytosol)
   Genes: NODE_1_length_475860_cov_74.251346_14966_13896

5. 2-Oxoglutarate carboxy-lyase (rxn00203_c0), EC 4.1.1.71
   H+ + 2-Oxoglutarate -> CO2 + 4-Oxobutanoate  (cytosol)
   Genes: NODE_9_length_81827_cov_67.621713_17462_19312

6. menaquinone biosynthesis protein-related (rxn04675_c0), EC 4.1.1.71
   H+ + 2-Oxoglutarate + Isochorismate -> CO2 + Pyruvate + SHCHC  (cytosol)
   Genes: NODE_9_length_81827_cov_67.621713_17462_19312

7. Isocitrate:NADP+ oxidoreductase (decarboxylating) (rxn01387_c0), EC 1.1.1.42
   NADP + Isocitrate <-> H+ + NADPH + Oxalosuccinate  (cytosol)
   Genes: NODE_1_length_475860_cov_74.251346_14966_13896

8. oxalosuccinate carboxy-lyase (2-oxoglutarate-forming) (rxn00199_c0), EC 1.1.1.42
   H+ + Oxalosuccinate -> CO2 + 2-Oxoglutarate  (cytosol)
   Genes: NODE_1_length_475860_cov_74.251346_14966_13896

9. Isocitrate:NADP+ oxidoreductase (rxn15278_c0), EC 1.1.1.42
   NADP + D-threo-Isocitric acid <-> H+ + NADPH + Oxalosuccinate  (cytosol)
   Genes: NODE_1_length_475860_cov_74.251346_14966_13896

10. Isocitrate:NADP+ oxidoreductase (rxn15279_c0), EC 1.1.1.42
   NADP + D-erythro-Isocitric acid <-> H+ + NADPH + Oxalosuccinate  (cytosol)
   Genes: NODE_1_length_475860_cov_74.251346_14966_13896

11. isocitrate hydro-lyase (cis-aconitate-forming) (rxn01388_c0), EC 4.2.1.3, 4.2.1.4
   Isocitrate <-> H2O + cis-Aconitate  (cytosol)
   Genes: NODE_1_length_475860_cov_74.251346_13826_11202 and NODE_3_length_236490_cov_50.923722_63226_64968

12. citrate hydro-lyase (cis-aconitate-forming) (rxn00974_c0), EC 4.2.1.3, 4.2.1.4
   Citrate <-> H2O + cis-Aconitate  (cytosol)
   Genes: NODE_1_length_475860_cov_74.251346_13826_11202 and NODE_3_length_236490_cov_50.923722_63226_64968

13. isocitrate hydro-lyase (cis-aconitate-forming) (rxn15280_c0), EC 4.2.1.3, 4.2.1.4
   D-threo-Isocitric acid <-> H2O + cis-Aconitate  (cytosol)
   Genes: NODE_1_length_475860_cov_74.251346_13826_11202 and NODE_3_length_236490_cov_50.923722_63226_64968

14. isocitrate hydro-lyase (cis-aconitate-forming) (rxn15281_c0), EC 4.2.1.3, 4.2.1.4
   D-erythro-Isocitric acid <-> H2O + cis-Aconitate  (cytosol)
   Genes: NODE_1_length_475860_cov_74.251346_13826_11202 and NODE_3_length_236490_cov_50.923722_63226_64968

15. citrate hydroxymutase (rxn15171_c0), EC 4.2.1.3, 4.2.1.4
   Citrate <-> D-threo-Isocitric acid  (cytosol)
   Genes: NODE_1_length_475860_cov_74.251346_13826_11202 and NODE_3_length_236490_cov_50.923722_63226_64968

16. Isocitrate:NADP+ oxidoreductase (decarboxylating) (rxn15022_c0), EC 1.1.1.42
   NADP + D-threo-Isocitric acid -> CO2 + NADPH + 2-Oxoglutarate  (cytosol)
   Genes: NODE_1_length_475860_cov_74.251346_14966_13896

17. citrate hydroxymutase (rxn15172_c0), EC 4.2.1.3, 4.2.1.4
   Citrate <-> D-erythro-Isocitric acid  (cytosol)
   Genes: NODE_1_length_475860_cov_74.251346_13826_11202 and NODE_3_length_236490_cov_50.923722_63226_64968

18. Isocitrate:NADP+ oxidoreductase (decarboxylating) (rxn15023_c0), EC 1.1.1.42
   NADP + D-erythro-Isocitric acid -> CO2 + NADPH + 2-Oxoglutarate  (cytosol)
   Genes: NODE_1_length_475860_cov_74.251346_14966_13896

19. alpha-ketoglutarate decarboxylase (rxn00442_c0), EC 4.1.1.71
   CO2 + Succinatesemialdehyde-thiamindiphosphateanion -> H+ + TPP + 2-Oxoglutarate  (cytosol)
   Genes: NODE_9_length_81827_cov_67.621713_17462_19312

20. (S)-malate hydro-lyase (fumarate-forming) (rxn00799_c0), EC 4.2.1.2
   L-Malate <-> H2O + Fumarate  (cytosol)

21. fumarate reductase (rxn08527_c0), EC 1.3.5.1
   Fumarate + Menaquinol 8 -> Succinate + Menaquinone 8  (cytosol)
   Genes: NODE_4_length_184267_cov_51.118079_72835_71126

22. Succinate:(acceptor) oxidoreductase (rxn00288_c0), EC 1.3.5.1
   H+ + FAD + Succinate -> Fumarate + FADH2  (cytosol)
   Genes: NODE_4_length_184267_cov_51.118079_72832_71123

23. fumarate reductase (rxn08528_c0), EC 1.3.5.1
   Fumarate + 2-Demethylmenaquinol 8 -> Succinate + 2-Demethylmenaquinone 8  (cytosol)
   Genes: NODE_4_length_184267_cov_51.118079_72835_71126

24. fumarate reductase complex (i.e. FRD, involved in anaerobic respiration, repressed in aerobic respiration) (rxn09272_c0), EC 1.3.5.1
   Succinate + Ubiquinone-8 -> Fumarate + Ubiquinol-8  (cytosol)
   Genes: NODE_4_length_184267_cov_51.118079_72832_71123

25. succinate dehydrogenase (menaquinol 7:0 proton) (rxn13706_c0), EC 1.3.5.1
   Fumarate [cytosol] + mql7 [extracellular space] <-> Succinate [cytosol] + Menaquinone 7 [extracellular space]
   Genes: NODE_4_length_184267_cov_51.118079_72835_71126

26. Succinic dehydrogenase (rxn09417_c0), EC 1.3.5.1
   Succinate + Ubiquinone-6 -> Fumarate + Ubiquinol-6  (cytosol)
   Genes: NODE_4_length_184267_cov_51.118079_72832_71123

27. succinate dehydrogenase (methylmenaquinol 7: 0proton) (rxn13707_c0), EC 1.3.5.1
   Fumarate [cytosol] + methymenaquinol 7 [extracellular space] -> Succinate [cytosol] + methylmenaquinone 7 [extracellular space]
   Genes: NODE_4_length_184267_cov_51.118079_72835_71126